One subsystem of iMF721 4 April 2014 (combogenomics/SyntheticMicrobialLoop), a genome-scale metabolic model of an organism or community that the file does not name: 12 reactions and 8 genes.
The model file names no subsystems; reactions are grouped by the subsystem or pathway that their identifiers have in BiGG, VMH, KEGG or MetaCyc, so a group may be only a fragment of its pathway.

- NADP + 2-C-methyl-D-erythritol4-phosphate <-> NADPH + H+ + 1-deoxy-D-xylulose5-phosphate in the cytosol. 1-Deoxy-D-xylulose-5-phosphate isomeroreductase (EC 1.1.1.267), encoded by PSHAa2030.
- CTP + 2-C-methyl-D-erythritol4-phosphate <-> PPi + 4--cytidine5-diphospho-2-C-methyl-D-erythritol in the cytosol. CTP: 2-C-Methyl-D-erythritol 4-phosphate cytidylyltransferase (EC 2.7.7.60), encoded by PSHAa0684.
- ATP + 4--cytidine5-diphospho-2-C-methyl-D-erythritol <-> ADP + 2-phospho-4--cytidine5-diphospho-2-C-methyl-D-erythritol in the cytosol. ATP: 4-(Cytidine 5'-diphospho)-2-C-methyl-D-erythritol (EC 2.7.1.148), encoded by PSHAa1055.
- 2-phospho-4--cytidine5-diphospho-2-C-methyl-D-erythritol <-> CMP + 2-C-methyl-D-erythritol2-4-cyclodiphosphate in the cytosol. 2-Phospho-4-(cytidine 5'-diphospho)-2-C-methyl-D-erythritol (EC 4.6.1.12), encoded by PSHAa0685.
- NADH + H+ + 1-Hydroxy-2-methyl-2-butenyl 4-diphosphate <-> H2O + NAD + Isopentenyldiphosphate in the cytosol. 1-hydroxy-2-methyl-2-(E)-butenyl 4-diphosphate reductase (ipdp) (EC 1.17.1.2), encoded by PSHAa0921.
- Isopentenyldiphosphate + Farnesyldiphosphate -> PPi + Geranylgeranyl diphosphate in the cytosol. trans,trans-Farnesyl-diphosphate:isopentenyl-diphosphate (EC 2.5.1.29), encoded by (PSHAa2657) or (PSHAa2365).
- Isopentenyldiphosphate + Geranyldiphosphate -> PPi + Farnesyldiphosphate in the cytosol. Geranyl-diphosphate:isopentenyl-diphosphate geranyltrans-transferase (EC 2.5.1.10), encoded by (PSHAa2657 and PSHAa2365) or (PSHAa2365).
- 7 Isopentenyldiphosphate + trans,trans,cis-Geranylgeranyl diphosphate -> 7 PPi + Bactoprenyl diphosphate in the cytosol. di-trans,poly-cis-Decaprenyl-diphosphate:isopentenyl-diphosphate (EC 2.5.1.31), encoded by PSHAa2032.
- Isopentenyldiphosphate + DMAPP -> PPi + Geranyldiphosphate in the cytosol. Dimethylallyl-diphosphate:isopentenyl-diphosphate (EC 2.5.1.10), encoded by (PSHAa2657 and PSHAa2365) or (PSHAa2365).
- NADH + H+ + 1-Hydroxy-2-methyl-2-butenyl 4-diphosphate <-> H2O + NAD + DMAPP in the cytosol. 1-hydroxy-2-methyl-2-(E)-butenyl 4-diphosphate reductase (dmpp) (EC 1.17.1.2), encoded by PSHAa0921.
- H2O + NADP + DMAPP <-> NADPH + H+ + 1-Hydroxy-2-methyl-2-butenyl 4-diphosphate in the cytosol. dimethyallyl diphosphate:NADP+ oxidoreductase (EC 1.17.1.2), encoded by PSHAa0921.
- NADPH + H+ + 1-Hydroxy-2-methyl-2-butenyl 4-diphosphate -> H2O + NADP + Isopentenyldiphosphate in the cytosol. isopentenyl-diphosphate:NAD(P)+ oxidoreductase (EC 1.17.1.2), encoded by PSHAa0921.

Genes: PSHAa0685, PSHAa0921, PSHAa2657, PSHAa2365, PSHAa1055, PSHAa2032, PSHAa2030, PSHAa0684

Subsystem: Terpenoid backbone biosynthesis